Lipopolysaccharide Biosynthesis / Recycling in Escherichia coli str. K-12 substr. MG1655 (genome 511145.185)
Subsystem of BiGGr 511145_185, a genome-scale metabolic model of Escherichia coli str. K-12 substr. MG1655 (genome 511145.185). It holds 22 reactions and 23 genes.
The model file names no subsystems; reactions are grouped by the subsystem or pathway that their identifiers have in BiGG, VMH, KEGG or MetaCyc, so a group may be only a fragment of its pathway.

1. Tetraacyldisaccharide 4'kinase (TDSK), EC 2.7.1.130
   ATP(4-) + 2,3,2',3'-tetrakis(3-hydroxytetradecanoyl)-alpha-D-glucosaminyl-1,6-beta-D-glucosamine 1-phosphate(2-) → ADP(3-) + hydron + lipid IVA(4-)  (cytosol)
   Genes: HJCJAKPC_02625

2. D-glycero-D-manno-hepose 1-phosphate adenyltransferase (GMHEPAT), EC 2.7.7.70
   ATP(4-) + D-glycero-beta-D-manno-heptose 1-phosphate(2-) + hydron → ADP-D-glycero-beta-D-manno-heptose(2-) + diphosphate(3-)  (cytosol)
   Genes: HJCJAKPC_00489

3. ADP-D-glycero-D-manno-heptose epimerase (AGMHE), EC 5.1.3.20
   ADP-D-glycero-beta-D-manno-heptose(2-) → ADP-L-glycero-beta-D-manno-heptose(2-)  (cytosol)
   Genes: HJCJAKPC_04338

4. heptosyltransferase I (LPS core synthesis) (HEPT1), EC 2.4
   ADP-L-glycero-beta-D-manno-heptose(2-) + (Kdo)2-lipid A(6-) (E. coli) → ADP(3-) + hydron + heptosyl-(KDO)2-lipid A(6-)  (cytosol)
   Genes: HJCJAKPC_04336

5. 3-deoxy-D-manno-octulosonic acid transferase (MOAT), EC 2.4.99.12
   CMP-3-deoxy-beta-D-manno-octulosonate(2-) + lipid IVA(4-) → cytidine 5'-monophosphate(2-) + hydron + (KDO)-lipid IVA(5-)  (cytosol)
   Genes: HJCJAKPC_04324

6. 3-deoxy-D-manno-octulosonic acid transferase (MOAT2), EC 2.4.99.13
   CMP-3-deoxy-beta-D-manno-octulosonate(2-) + (KDO)-lipid IVA(5-) → cytidine 5'-monophosphate(2-) + hydron + (KDO)2-lipid IVA(6-)  (cytosol)
   Genes: HJCJAKPC_04324

7. sedoheptulose 7-phosphate isomerase (S7PI), EC 5.3.1.28
   sedoheptulose 7-phosphate(2-) → D-glycero-D-manno-heptose 7-phosphate(2-)  (cytosol)
   Genes: HJCJAKPC_03322

8. D-glycero-D-manno-heptose 7-phosphate kinase (GMHEPK)
   ATP(4-) + D-glycero-D-manno-heptose 7-phosphate(2-) → ADP(3-) + D-glycero-beta-D-manno-heptose 1,7-bisphosphate(4-) + hydron  (cytosol)
   Genes: HJCJAKPC_00489

9. D-glycero-D-manno-heptose 1,7-bisphosphate phosphatase (GMHEPPA)
   D-glycero-beta-D-manno-heptose 1,7-bisphosphate(4-) + H2O → D-glycero-beta-D-manno-heptose 1-phosphate(2-) + phosphate  (cytosol)
   Genes: HJCJAKPC_03345

10. 3-deoxy -D-manno-octulosonic -acid 8-phosphate synthase (KDOPS), EC 2.5.1.55
   aldehydo-D-arabinose 5-phosphate(2-) + H2O + phosphonatoenolpyruvate → 3-deoxy-alpha-D-manno-2-octulosonate-8-phosphate(3-) + phosphate  (cytosol)
   Genes: HJCJAKPC_02330

11. 3-deoxy-manno-octulosonate-8-phosphatase (KDOPP), EC 3.1.3.45
   H2O + 3-deoxy-alpha-D-manno-2-octulosonate-8-phosphate(3-) → 3-deoxy-alpha-D-manno-oct-2-ulosonate + phosphate  (cytosol)
   Genes: HJCJAKPC_00348

12. 3-deoxy-manno-octulosonate cytidylyltransferase (KDOCT2), EC 2.7.7.38
   CTP(4-) + 3-deoxy-alpha-D-manno-oct-2-ulosonate → CMP-3-deoxy-beta-D-manno-octulosonate(2-) + diphosphate(3-)  (cytosol)
   Genes: HJCJAKPC_02622

13. UDP-3-O-acetylglucosamine deacetylase (UHGADA), EC 3.5.1.108
   H2O + UDP-3-O-[(3R)-3-hydroxytetradecanoyl]-N-acetylglucosamine(2-) → acetate + UDP-3-O-[(3R)-3-hydroxytetradecanoyl]-alpha-D-glucosamine(1-)  (cytosol)
   Genes: HJCJAKPC_03449

14. lipid A transport via ABC system (periplasm) (LIPAabcpp)
   ATP(4-) [cytosol] + H2O [cytosol] + (Kdo)2-lipid A(6-) (E. coli) [cytosol] → ADP(3-) [cytosol] + hydron [cytosol] + (Kdo)2-lipid A(6-) (E. coli) [periplasm] + phosphate [cytosol]
   Genes: HJCJAKPC_02626

15. lipid A transport via ABC system (periplasm to extracellular) (LIPAabctex)
   ATP(4-) [cytosol] + H2O [cytosol] + (Kdo)2-lipid A(6-) (E. coli) [periplasm] → ADP(3-) [cytosol] + hydron [cytosol] + (Kdo)2-lipid A(6-) (E. coli) [extracellular space] + phosphate [cytosol]
   Genes: HJCJAKPC_03689 and HJCJAKPC_03690 and HJCJAKPC_00347 and HJCJAKPC_00345 and HJCJAKPC_00346 and HJCJAKPC_03490 and HJCJAKPC_02897

16. enterobacterial common antigen transferase (flippase, cytoplasm to periplasm) (ECAtpp)
   alpha-D-FucNAc4-(1->4)-beta-D-ManNAcA-(1->4)-D-GlcNAc-undecaprenyl diphosphate(3-) [cytosol] → alpha-D-FucNAc4-(1->4)-beta-D-ManNAcA-(1->4)-D-GlcNAc-undecaprenyl diphosphate(3-) [periplasm]
   Genes: HJCJAKPC_04164

17. UDP-glucuronate C-4'' decarboxylase (UDPGDC), EC 1.1.1.305
   NAD(1-) + UDP-alpha-D-glucuronate(3-) → CO2 + NADH(2-) + UDP-beta-L-threo-pentopyranos-4-ulose(2-)  (cytosol)
   Genes: HJCJAKPC_01284

18. UDP-4''-ketopentose:UDP-4-amino-4-deoxy-L-arabinose aminotransferase (UDPKAAT), EC 2.6.1.87
   L-glutamate(1-) + UDP-beta-L-threo-pentopyranos-4-ulose(2-) ⇌ 2-oxoglutarate(2-) + UDP-4-amino-4-deoxy-beta-L-arabinopyranose(1-)  (cytosol)
   Genes: HJCJAKPC_01286

19. UDP-L-Ara4N formyltransferase (ULA4NFT), EC 2.1.2.13
   (6R)-10-formyltetrahydrofolate(2-) + UDP-4-amino-4-deoxy-beta-L-arabinopyranose(1-) → hydron + (6S)-5,6,7,8-tetrahydrofolate(2-) + UDP-4-deoxy-4-formamido-beta-L-arabinopyranose(2-)  (cytosol)
   Genes: HJCJAKPC_01284

20. undecaprenyl phosphate transport (cytoplasm to periplasm) (UDCPPtppi)
   ditrans,polycis-undecaprenyl phosphate(2-) [periplasm] → ditrans,polycis-undecaprenyl phosphate(2-) [cytosol]

21. KDO(2)-lipid IV A transport via ABC system (periplasm to extracellular) (K2L4Aabctex)
   ATP(4-) [cytosol] + H2O [cytosol] + (KDO)2-lipid IVA(6-) [periplasm] → ADP(3-) [cytosol] + hydron [cytosol] + (KDO)2-lipid IVA(6-) [extracellular space] + phosphate [cytosol]
   Genes: HJCJAKPC_03689 and HJCJAKPC_03690 and HJCJAKPC_00347 and HJCJAKPC_00345 and HJCJAKPC_00346 and HJCJAKPC_03490 and HJCJAKPC_02897

22. 3-hydroxybenzoyl-CoA thioesterase (3HBZCT)
   3-hydroxybenzoyl-CoA(4-) + H2O → 3-hydroxybenzoic acid + coenzyme A(4-)  (cytosol)
   Genes: HJCJAKPC_02942